Glycerophospholipid metabolism in Enterococcus faecalis ERV37 (part 1 of 2)
Subsystem of AGORA2 Enterococcus faecalis ERV37, a genome-scale metabolic model of Enterococcus faecalis ERV37, version 2.01. It holds 175 reactions and 60 genes.

reaction | equation | compartment | EC | gene rule | PMID
AIHPDCOATA: 14-methyl-hexa-decanoyl-ACP[acyl-carrier-protein] transferase | 14-methyl-hexa-decanoyl-ACP + CoA <=> acyl carrier protein + fa12coa,Anteiso-C17:0 CoA Anteisoheptadecanoyl-CoA | cytosol | 2.3.1.180 | WP_002382452.1 or HMPREF1333_RS04835 | -
2MBCOATA: 2-methylbutanoyl-CoA[acyl-carrier-protein] transferase | 2-methylbutanoyl-CoA(4-) + acyl carrier protein <=> 2-methylbutanoyl-ACP,2-methylbutyryl-ACP + CoA | cytosol | 2.3.1.180 | WP_002382452.1 or HMPREF1333_RS04835 | -
AIPDCOATA: 12-methyl-tetra-decanoyl-ACP[acyl-carrier-protein] transferase | 12-methyl-tetra-decanoyl-ACP + CoA <=> acyl carrier protein + fa4coa,Anteiso-C15:0 CoA Anteisopentadecanoyl-CoA | cytosol | 2.3.1.180 | HMPREF1333_RS04835 or WP_002382452.1 | -
IBCOATA: 2-methylpropionyl-CoA[acyl-carrier-protein] transferase | acyl carrier protein + isobutyryl-CoA(4-) <=> 2-methylpropionyl-ACP,isobutyryl-ACP + CoA | cytosol | 2.3.1.180 | HMPREF1333_RS04835 or WP_002382452.1 | -
IHDCOATA: 14-methyl-pentadecanoyl-ACP[acyl-carrier-protein] transferase | 14-methyl-pentadecanoyl-ACP + CoA <=> acyl carrier protein + fa6coa,Iso-C16:0 CoA Isohexadecanoyl-CoA | cytosol | 2.3.1.180 | WP_002382452.1 or HMPREF1333_RS04835 | -
IHPDCOATA: 15-methyl-hexa-decanoyl-ACP[acyl-carrier-protein] transferase | 15-methyl-hexa-decanoyl-ACP + CoA <=> acyl carrier protein + fa11coa, Iso-C17:0 CoA Isoheptadecanoyl-CoA | cytosol | 2.3.1.180 | HMPREF1333_RS04835 or WP_002382452.1 | -
IPDCOATA: 13-methyl-tetra-decanoyl-ACP[acyl-carrier-protein] transferase | 13-methyl-tetra-decanoyl-ACP + CoA <=> acyl carrier protein + fa3coa,Iso-C15:0 CoA Isopentadecanoyl-CoA | cytosol | 2.3.1.180 | WP_002382452.1 or HMPREF1333_RS04835 | -
ITDCOATA: 12-methyl-tridecanoyl-ACP[acyl-carrier-protein] transferase | 12-methyl-tridecanoyl-ACP + CoA <=> acyl carrier protein + fa1coa,Iso-C14:0 CoA Isotetradecanoyl-CoA | cytosol | 2.3.1.180 | WP_002382452.1 or HMPREF1333_RS04835 | -
IVCOATA: 3-methylbutanoyl-CoA[acyl-carrier-protein] transferase | acyl carrier protein + Isovaleryl-CoA <=> 3-methylbutanoyl-ACP,isovaleryl-ACP + CoA | cytosol | 2.3.1.180 | WP_002382452.1 or HMPREF1333_RS04835 | -
PMTCOATA: hexadecanoyl-ACP[acyl-carrier-protein] transferase | CoA + Palmitoyl-ACP (n-C16:0ACP) <=> acyl carrier protein + Palmitoyl-CoA (n-C16:0CoA) | cytosol | 2.3.1.180 | WP_002382452.1 or HMPREF1333_RS04835 | -
STCOATA: stearyl-ACP[acyl-carrier-protein] transferase | CoA + Octadecanoyl-ACP (n-C18:0ACP) <=> acyl carrier protein + Stearoyl-CoA (n-C18:0CoA) | cytosol | 2.3.1.180 | WP_002382452.1 or HMPREF1333_RS04835 | -
TDCOATA: tetradecanoyl-ACP[acyl-carrier-protein] transferase | CoA + Myristoyl-ACP (n-C14:0ACP) <=> acyl carrier protein + Tetradecanoyl-CoA (n-C14:0CoA) | cytosol | 2.3.1.180 | HMPREF1333_RS04835 or WP_002382452.1 | -
ACOAAGPAT140: myristoyl-1-acylglycerol-3-phosphate O-acyltransferase | 1-tetradecanoyl-sn-glycerol 3-phosphate + Tetradecanoyl-CoA (n-C14:0CoA) => CoA + 1,2-ditetradecanoyl-sn-glycerol 3-phosphate | cytosol | 2.3.1.51 | WP_002367188.1 or HMPREF1333_RS10920 | -
DASYN140: CDP-diacylglycerol synthetase (n-C14:0) | CTP + H+ + 1,2-ditetradecanoyl-sn-glycerol 3-phosphate => CDP-1,2-ditetradecanoylglycerol + Diphosphate | cytosol | 2.7.7.41 | WP_002359680.1 or HMPREF1333_RS13005 | -
PGSA140: Phosphatidylglycerol synthase (n-C14:0) | CDP-1,2-ditetradecanoylglycerol + Glycerol 3-phosphate => CMP + H+ + Phosphatidylglycerophosphate (ditetradecanoyl, n-C14:0) | cytosol | 2.7.8.5 | WP_002365382.1 or HMPREF1333_RS13825 | -
PGPP140: phosphatidylglycerol phosphate phosphatase (n-C14:0) | H2O + Phosphatidylglycerophosphate (ditetradecanoyl, n-C14:0) => Phosphatidylglycerol (ditetradecanoyl, n-C14:0) + phosphate | cytosol | 3.1.3.27 | WP_010710809.1 | -
CLPNS140: myristoyl-cardiolipin synthase | 2 Phosphatidylglycerol (ditetradecanoyl, n-C14:0) <=> cardiolipin (tetratetradecanoyl, n-C14:0) + Glycerol | cytosol | 2.7.8.- | HMPREF1333_RS18680 or HMPREF1333_RS05615 | -
CLPNS160: palmitoyl-cardiolipin synthase | 2 Phosphatidylglycerol (dihexadecanoyl, n-C16:0) <=> cardiolipin (tetrahexadecanoyl, n-C16:0) + Glycerol | cytosol | 2.7.8.- | HMPREF1333_RS18680 or HMPREF1333_RS05615 | -
CLPNS180: stearoyl-cardiolipin synthase | 2 Phosphatidylglycerol (dioctadecanoyl, n-C18:0) <=> cardiolipin (tetraoctadecanoyl, n-C18:0) + Glycerol | cytosol | 2.7.8.- | HMPREF1333_RS05615 or HMPREF1333_RS18680 | -
CLPNSAI15: anteisopentadecanoyl-cardiolipin synthase | 2 Phosphatidylglycerol (12-methyl-tetradecanoyl, anteiso-C15) <=> cardiolipin (12-methyl-tetradecanoyl, anteiso-C15) + Glycerol | cytosol | 2.7.8.- | HMPREF1333_RS18680 or HMPREF1333_RS05615 | -
CLPNSAI17: anteisoheptadecanoyl-cardiolipin synthase | 2 Phosphatidylglycerol (14-methyl-hexadecanoyl, anteiso-C17) <=> cardiolipin (14-methyl-hexadecanoyl, anteiso-C17) + Glycerol | cytosol | 2.7.8.- | HMPREF1333_RS18680 or HMPREF1333_RS05615 | -
CLPNSI14: isotetradecanoyl-cardiolipin synthase | 2 Phosphatidylglycerol (12-methyltridecanoyl, iso-C14) <=> cardiolipin (12-methyl-tridecanoyl, iso-C14) + Glycerol | cytosol | 2.7.8.- | HMPREF1333_RS18680 or HMPREF1333_RS05615 | -
CLPNSI15: isopentadecanoyl-cardiolipin synthase | 2 Phosphatidylglycerol (13-methyltetradecanoyl, iso-C15) <=> cardiolipin (13-methyl-tetradecanoyl, iso-C15) + Glycerol | cytosol | 2.7.8.- | HMPREF1333_RS18680 or HMPREF1333_RS05615 | -
CLPNSI16: isohexadecanoyl-cardiolipin synthase | 2 Phosphatidylglycerol (14-methylpentadecanoyl, iso-C16) <=> cardiolipin (14-methyl-pentadecanoyl, iso-C16) + Glycerol | cytosol | 2.7.8.- | HMPREF1333_RS05615 or HMPREF1333_RS18680 | -
CLPNSI17: isoheptadecanoyl-cardiolipin synthase | 2 Phosphatidylglycerol (15-methyl-hexadecanoyl, iso-C17) <=> cardiolipin (15-methyl-hexadecanoyl, iso-C17) + Glycerol | cytosol | 2.7.8.- | HMPREF1333_RS05615 or HMPREF1333_RS18680 | -
GLYCDx: Glycerol dehydrogenase | Glycerol + NAD+ => glycerone + H+ + NADH | cytosol | 1.1.1.6 | (HMPREF1333_RS17465 or WP_002376081.1 or HMPREF1333_RS13800 or HMPREF1333_RS07070 or WP_002363858.1) or (WP_002376081.1 or HMPREF1333_RS17465 or HMPREF1333_RS13800 or HMPREF1333_RS07070 or WP_002363858.1) | -
GLYK: Glycerol Kinase | ATP + Glycerol => ADP + Glycerol 3-phosphate + H+ | cytosol | 2.7.1.30 | HMPREF1333_RS15290 or WP_002357138.1 | -
G3PAT120: glycerol-3-phosphate acyltransferase (C12:0) | Dodecanoyl-ACP (n-C12:0ACP) + Glycerol 3-phosphate => 1-acyl-sn-glycerol 3-phosphate(2-) + acyl carrier protein | cytosol | 2.3.1.15 | WP_002382346.1 or (HMPREF1333_RS13645 and HMPREF1333_RS18835) | -
AGPAT120: 1-tetradecanoyl-sn-glycerol 3-phosphate O-acyltransferase (n-C12:0) | 1-acyl-sn-glycerol 3-phosphate(2-) + Dodecanoyl-ACP (n-C12:0ACP) => acyl carrier protein + 1,2-didodecanoyl-sn-glycerol 3-phosphate | cytosol | 2.3.1.51 | WP_002367188.1 or HMPREF1333_RS10920 | -
DASYN120: CDP-diacylglycerol synthetase (n-C12:0) | CTP + H+ + 1,2-didodecanoyl-sn-glycerol 3-phosphate => CDP-1,2-didodecanoylglycerol + Diphosphate | cytosol | 2.7.7.41 | HMPREF1333_RS13005 or WP_002359680.1 | -
PGSA120: Phosphatidylglycerol synthase (n-C12:0) | CDP-1,2-didodecanoylglycerol + Glycerol 3-phosphate => CMP + H+ + Phosphatidylglycerophosphate (didodecanoyl, n-C12:0) | cytosol | 2.7.8.5 | WP_002365382.1 or HMPREF1333_RS13825 | -
PGPP120: phosphatidylglycerol phosphate phosphatase (n-C14:0) | H2O + Phosphatidylglycerophosphate (didodecanoyl, n-C12:0) => Phosphatidylglycerol (didodecanoyl, n-C12:0) + phosphate | cytosol | 3.1.3.27 | WP_010710809.1 | -
LPLIPAL1A120: Lysophospholipase L1 (2-acylglycerophosphotidate, n-C12:0) | 1-acyl-sn-glycerol 3-phosphate(2-) + H2O => laurate + Glycerol 3-phosphate + H+ | cytosol | 3.1.1.5 | HMPREF1333_RS16605 | -
G3PAT140: glycerol-3-phosphate acyltransferase (C14:0) | Glycerol 3-phosphate + Myristoyl-ACP (n-C14:0ACP) => 1-tetradecanoyl-sn-glycerol 3-phosphate + acyl carrier protein | cytosol | 2.3.1.15 | WP_002382346.1 or (HMPREF1333_RS13645 and HMPREF1333_RS18835) | -
AGPAT140: 1-tetradecanoyl-sn-glycerol 3-phosphate O-acyltransferase (n-C14:0) | 1-tetradecanoyl-sn-glycerol 3-phosphate + Myristoyl-ACP (n-C14:0ACP) => acyl carrier protein + 1,2-ditetradecanoyl-sn-glycerol 3-phosphate | cytosol | 2.3.1.51 | WP_002367188.1 or HMPREF1333_RS10920 | -
LPLIPAL1A140: Lysophospholipase L1 (2-acylglycerophosphotidate, n-C14:0) | 1-tetradecanoyl-sn-glycerol 3-phosphate + H2O => Glycerol 3-phosphate + H+ + tetradecanoate (n-C14:0) | cytosol | 3.1.1.5 | HMPREF1333_RS16605 | -
G3PAT141: glycerol-3-phosphate acyltransferase (C14:1) | Glycerol 3-phosphate + cis-tetradec-7-enoyl-[acyl-carrier protein] (n-C14:1) => 1-tetradec-7-enoyl-sn-glycerol 3-phosphate + acyl carrier protein | cytosol | 2.3.1.15 | WP_002382346.1 or (HMPREF1333_RS18835 and HMPREF1333_RS13645) | -
AGPAT141: 1-tetradec-7-enoyl-sn-glycerol 3-phosphate O-acyltransferase (n-C14:1) | 1-tetradec-7-enoyl-sn-glycerol 3-phosphate + cis-tetradec-7-enoyl-[acyl-carrier protein] (n-C14:1) => acyl carrier protein + 1,2-ditetradec-7-enoyl-sn-glycerol 3-phosphate | cytosol | 2.3.1.51 | HMPREF1333_RS10920 or WP_002367188.1 | -
DASYN141: CDP-diacylglycerol synthetase (n-C14:1) | CTP + H+ + 1,2-ditetradec-7-enoyl-sn-glycerol 3-phosphate => CDP-1,2-ditetradec-7-enoylglycerol + Diphosphate | cytosol | 2.7.7.41 | WP_002359680.1 or HMPREF1333_RS13005 | -
PGSA141: Phosphatidylglycerol synthase (n-C14:1) | CDP-1,2-ditetradec-7-enoylglycerol + Glycerol 3-phosphate => CMP + H+ + Phosphatidylglycerophosphate (ditetradec-7-enoyl, n-C14:1) | cytosol | 2.7.8.5 | HMPREF1333_RS13825 or WP_002365382.1 | -
PGPP141: phosphatidylglycerol phosphate phosphatase (n-C14:1) | H2O + Phosphatidylglycerophosphate (ditetradec-7-enoyl, n-C14:1) => Phosphatidylglycerol (ditetradec-7-enoyl, n-C14:1) + phosphate | cytosol | 3.1.3.27 | WP_010710809.1 | -
LPLIPAL1A141: Lysophospholipase L1 (2-acylglycerophosphotidate, n-C14:1) | 1-tetradec-7-enoyl-sn-glycerol 3-phosphate + H2O => Glycerol 3-phosphate + H+ + tetradecenoate (n-C14:1) | cytosol | 3.1.1.5 | HMPREF1333_RS16605 | -
G3PAT160: glycerol-3-phosphate acyltransferase (C16:0) | Glycerol 3-phosphate + Palmitoyl-ACP (n-C16:0ACP) => 1-hexadecanoyl-sn-glycerol 3-phosphate + acyl carrier protein | cytosol | 2.3.1.15 | WP_002382346.1 or (HMPREF1333_RS18835 and HMPREF1333_RS13645) | -
ACOAAGPAT160: palmitoyl-1-acylglycerol-3-phosphate O-acyltransferase | 1-hexadecanoyl-sn-glycerol 3-phosphate + Palmitoyl-CoA (n-C16:0CoA) => CoA + 1,2-dihexadecanoyl-sn-glycerol 3-phosphate | cytosol | 2.3.1.51 | WP_002367188.1 or HMPREF1333_RS10920 | -
DASYN160: CDP-diacylglycerol synthetase (n-C16:0) | CTP + H+ + 1,2-dihexadecanoyl-sn-glycerol 3-phosphate => CDP-1,2-dihexadecanoylglycerol + Diphosphate | cytosol | 2.7.7.41 | WP_002359680.1 or HMPREF1333_RS13005 | -
PGSA160: Phosphatidylglycerol synthase (n-C16:0) | CDP-1,2-dihexadecanoylglycerol + Glycerol 3-phosphate => CMP + H+ + Phosphatidylglycerophosphate (dihexadecanoyl, n-C16:0) | cytosol | 2.7.8.5 | HMPREF1333_RS13825 or WP_002365382.1 | -
PGPP160: phosphatidylglycerol phosphate phosphatase (n-C16:0) | H2O + Phosphatidylglycerophosphate (dihexadecanoyl, n-C16:0) => Phosphatidylglycerol (dihexadecanoyl, n-C16:0) + phosphate | cytosol | 3.1.3.27 | WP_010710809.1 | -
AGPAT160: 1-hexadecanoyl-sn-glycerol 3-phosphate O-acyltransferase (n-C16:0) | 1-hexadecanoyl-sn-glycerol 3-phosphate + Palmitoyl-ACP (n-C16:0ACP) => acyl carrier protein + 1,2-dihexadecanoyl-sn-glycerol 3-phosphate | cytosol | 2.3.1.51 | WP_002367188.1 or HMPREF1333_RS10920 | -
LPLIPAL1A160: Lysophospholipase L1 (2-acylglycerophosphotidate, n-C16:0) | 1-hexadecanoyl-sn-glycerol 3-phosphate + H2O => Glycerol 3-phosphate + H+ + Hexadecanoate (n-C16:0) | cytosol | 3.1.1.5 | HMPREF1333_RS16605 | -
G3PAT161: glycerol-3-phosphate acyltransferase (C16:1) | Glycerol 3-phosphate + cis-hexadec-9-enoyl-[acyl-carrier protein] (n-C16:1) => 1-hexadec-9-enoyl-sn-glycerol 3-phosphate + acyl carrier protein | cytosol | 2.3.1.15 | WP_002382346.1 or (HMPREF1333_RS13645 and HMPREF1333_RS18835) | -
AGPAT161: 1-hexadec-7-enoyl-sn-glycerol 3-phosphate O-acyltransferase (n-C16:1) | 1-hexadec-9-enoyl-sn-glycerol 3-phosphate + cis-hexadec-9-enoyl-[acyl-carrier protein] (n-C16:1) => acyl carrier protein + 1,2-dihexadec-9-enoyl-sn-glycerol 3-phosphate | cytosol | 2.3.1.51 | HMPREF1333_RS10920 or WP_002367188.1 | -
DASYN161: CDP-diacylglycerol synthetase (n-C16:1) | CTP + H+ + 1,2-dihexadec-9-enoyl-sn-glycerol 3-phosphate => CDP-1,2-dihexadec-9-enoylglycerol + Diphosphate | cytosol | 2.7.7.41 | WP_002359680.1 or HMPREF1333_RS13005 | -
PGSA161: Phosphatidylglycerol synthase (n-C16:1) | CDP-1,2-dihexadec-9-enoylglycerol + Glycerol 3-phosphate => CMP + H+ + Phosphatidylglycerophosphate (dihexadec-9-enoyl, n-C16:1) | cytosol | 2.7.8.5 | WP_002365382.1 or HMPREF1333_RS13825 | -
PGPP161: phosphatidylglycerol phosphate phosphatase (n-C16:1) | H2O + Phosphatidylglycerophosphate (dihexadec-9-enoyl, n-C16:1) => Phosphatidylglycerol (dihexadec-9-enoyl, n-C16:1) + phosphate | cytosol | 3.1.3.27 | WP_010710809.1 | -
LPLIPAL1A161: Lysophospholipase L1 (2-acylglycerophosphotidate, n-C16:1) | 1-hexadec-9-enoyl-sn-glycerol 3-phosphate + H2O => Glycerol 3-phosphate + H+ + Hexadecenoate (n-C16:1) | cytosol | 3.1.1.5 | HMPREF1333_RS16605 | -
G3PAT180: glycerol-3-phosphate acyltransferase (C18:0) | Glycerol 3-phosphate + Octadecanoyl-ACP (n-C18:0ACP) => 1-octadecanoyl-sn-glycerol 3-phosphate + acyl carrier protein | cytosol | 2.3.1.15 | WP_002382346.1 or (HMPREF1333_RS13645 and HMPREF1333_RS18835) | -
ACOAAGPAT180: stearoyl-1-acylglycerol-3-phosphate O-acyltransferase | 1-octadecanoyl-sn-glycerol 3-phosphate + Stearoyl-CoA (n-C18:0CoA) => CoA + 1,2-dioctadecanoyl-sn-glycerol 3-phosphate | cytosol | 2.3.1.51 | WP_002367188.1 or HMPREF1333_RS10920 | -
DASYN180: CDP-diacylglycerol synthetase (n-C18:0) | CTP + H+ + 1,2-dioctadecanoyl-sn-glycerol 3-phosphate => CDP-1,2-dioctadecanoylglycerol + Diphosphate | cytosol | 2.7.7.41 | HMPREF1333_RS13005 or WP_002359680.1 | -
PGSA180: Phosphatidylglycerol synthase (n-C18:0) | CDP-1,2-dioctadecanoylglycerol + Glycerol 3-phosphate => CMP + H+ + Phosphatidylglycerophosphate (dioctadecanoyl, n-C18:0) | cytosol | 2.7.8.5 | HMPREF1333_RS13825 or WP_002365382.1 | -
PGPP180: phosphatidylglycerol phosphate phosphatase (n-C18:0) | H2O + Phosphatidylglycerophosphate (dioctadecanoyl, n-C18:0) => Phosphatidylglycerol (dioctadecanoyl, n-C18:0) + phosphate | cytosol | 3.1.3.27 | WP_010710809.1 | -
PSSA180: Phosphatidylserine syntase (n-C18:0) | CDP-1,2-dioctadecanoylglycerol + L-serine => CMP + H+ + phosphatidylserine (dioctadecanoyl, n-C18:0) | cytosol | 2.7.8.8 | - | -
PSD180: Phosphatidylserine decarboxylase (n-C18:0) | H+ + phosphatidylserine (dioctadecanoyl, n-C18:0) => CO2 + phosphatidylethanolamine (dioctadecanoyl, n-C18:0) | cytosol | 4.1.1.65 | - | -
PAPA180: Phosphatidate phosphatase (n-C18:0) | H2O + 1,2-dioctadecanoyl-sn-glycerol 3-phosphate => 1,2-Diacyl-sn-glycerol (dioctadecanoyl, n-C18:0) + phosphate | cytosol | 3.1.3.4 | - | -
DAGK180: diacylglycerol kinase (n-C18:0) | 1,2-Diacyl-sn-glycerol (dioctadecanoyl, n-C18:0) + ATP => ADP + H+ + 1,2-dioctadecanoyl-sn-glycerol 3-phosphate | cytosol | 2.7.1.107 | WP_002356498.1 or WP_002383001.1 or WP_002383476.1 or HMPREF1333_RS12600 | -
AGPAT180: 1-octadecanoyl-sn-glycerol 3-phosphate O-acyltransferase (n-C18:0) | 1-octadecanoyl-sn-glycerol 3-phosphate + Octadecanoyl-ACP (n-C18:0ACP) => acyl carrier protein + 1,2-dioctadecanoyl-sn-glycerol 3-phosphate | cytosol | 2.3.1.51 | HMPREF1333_RS10920 or WP_002367188.1 | -
LPLIPAL1A180: Lysophospholipase L1 (2-acylglycerophosphotidate, n-C18:0) | 1-octadecanoyl-sn-glycerol 3-phosphate + H2O => Glycerol 3-phosphate + H+ + octadecanoate (n-C18:0) | cytosol | 3.1.1.5 | HMPREF1333_RS16605 | -
G3PAT181: glycerol-3-phosphate acyltransferase (C18:1) | Glycerol 3-phosphate + cis-octadec-11-enoyl-[acyl-carrier protein] (n-C18:1) => 1-octadec-11-enoyl-sn-glycerol 3-phosphate + acyl carrier protein | cytosol | 2.3.1.15 | WP_002382346.1 or (HMPREF1333_RS18835 and HMPREF1333_RS13645) | -
AGPAT181: 1-octadec-7-enoyl-sn-glycerol 3-phosphate O-acyltransferase (n-C18:1) | 1-octadec-11-enoyl-sn-glycerol 3-phosphate + cis-octadec-11-enoyl-[acyl-carrier protein] (n-C18:1) => acyl carrier protein + 1,2-dioctadec-11-enoyl-sn-glycerol 3-phosphate | cytosol | 2.3.1.51 | WP_002367188.1 or HMPREF1333_RS10920 | -
DASYN181: CDP-diacylglycerol synthetase (n-C18:1) | CTP + H+ + 1,2-dioctadec-11-enoyl-sn-glycerol 3-phosphate => CDP-1,2-dioctadec-11-enoylglycerol + Diphosphate | cytosol | 2.7.7.41 | WP_002359680.1 or HMPREF1333_RS13005 | -
PGSA181: Phosphatidylglycerol synthase (n-C18:1) | CDP-1,2-dioctadec-11-enoylglycerol + Glycerol 3-phosphate => CMP + H+ + Phosphatidylglycerophosphate (dioctadec-11-enoyl, n-C18:1) | cytosol | 2.7.8.5 | HMPREF1333_RS13825 or WP_002365382.1 | -
PGPP181: phosphatidylglycerol phosphate phosphatase (n-C18:1) | H2O + Phosphatidylglycerophosphate (dioctadec-11-enoyl, n-C18:1) => Phosphatidylglycerol (dioctadec-11-enoyl, n-C18:1) + phosphate | cytosol | 3.1.3.27 | WP_010710809.1 | -
LPLIPAL1A181: Lysophospholipase L1 (2-acylglycerophosphotidate, n-C18:1) | 1-octadec-11-enoyl-sn-glycerol 3-phosphate + H2O => Glycerol 3-phosphate + H+ + octadecenoate (n-C18:1) | cytosol | 3.1.1.5 | HMPREF1333_RS16605 | -
G3PATAI15: anteisopentadecanoyl-glycerol-3-phosphate O-acyltransferase | fa4coa,Anteiso-C15:0 CoA Anteisopentadecanoyl-CoA + Glycerol 3-phosphate + H+ => 1-anteisopentadecanoyl-sn-glycerol 3-phosphate (12-methyl-tetradecanoyl, anteiso-C15) + CoA | cytosol | 2.3.1.15 | WP_002382346.1 or (HMPREF1333_RS13645 and HMPREF1333_RS18835) | -
ACOAAGPATAI15: anteisopentadecanoyl-1-acylglycerol-3-phosphate O-acyltransferase | 1-anteisopentadecanoyl-sn-glycerol 3-phosphate (12-methyl-tetradecanoyl, anteiso-C15) + fa4coa,Anteiso-C15:0 CoA Anteisopentadecanoyl-CoA => CoA + H+ + 1,2-dianteisopentadecanoyl-sn-glycerol 3-phosphate (12-methyl-tetradecanoyl, anteiso-C15) | cytosol | 2.3.1.51 | WP_002367188.1 or HMPREF1333_RS10920 | -
DASYNAI15: anteisopentadecanoyl-phosphatidate cytidylyltransferase | CTP + H+ + 1,2-dianteisopentadecanoyl-sn-glycerol 3-phosphate (12-methyl-tetradecanoyl, anteiso-C15) => CDP-1,2-dianteisopentadecanoylglycerol (12-methyl-tetradecanoyl, anteiso-C15) + Diphosphate | cytosol | 2.7.7.41 | HMPREF1333_RS13005 or WP_002359680.1 | -
PGSAAI15: anteisopentadecanoyl-CDPdiacylglycerolsn-glycerol-3-phosphate 3-phosphatidyltransferase | CDP-1,2-dianteisopentadecanoylglycerol (12-methyl-tetradecanoyl, anteiso-C15) + Glycerol 3-phosphate => CMP + H+ + Phosphatidylglycerophosphate (12-methyl-tetradecanoyl, anteiso-C15) | cytosol | 2.7.8.5 | WP_002365382.1 or HMPREF1333_RS13825 | -
PGPPAI15: anteisopentadecanoyl-Phosphatidylglycerophosphate phosphohydrolase | H2O + Phosphatidylglycerophosphate (12-methyl-tetradecanoyl, anteiso-C15) => Phosphatidylglycerol (12-methyl-tetradecanoyl, anteiso-C15) + phosphate | cytosol | 3.1.3.27 | WP_010710809.1 | -
G3PATAI17: anteisoheptadecanoyl-glycerol-3-phosphate O-acyltransferase | fa12coa,Anteiso-C17:0 CoA Anteisoheptadecanoyl-CoA + Glycerol 3-phosphate => 1-anteisoheptadecanoyl-sn-glycerol 3-phosphate (14-methyl-hexadecanoyl, anteiso-C17) + CoA | cytosol | 2.3.1.15 | WP_002382346.1 or (HMPREF1333_RS13645 and HMPREF1333_RS18835) | -
ACOAAGPATAI17: anteisoheptadecanoyl-1-acylglycerol-3-phosphate O-acyltransferase | 1-anteisoheptadecanoyl-sn-glycerol 3-phosphate (14-methyl-hexadecanoyl, anteiso-C17) + fa12coa,Anteiso-C17:0 CoA Anteisoheptadecanoyl-CoA => CoA + 1,2-dianteisoheptadecanoyl-sn-glycerol 3-phosphate (14-methyl-hexadecanoyl, anteiso-C17) | cytosol | 2.3.1.51 | WP_002367188.1 or HMPREF1333_RS10920 | -
DASYNAI17: anteisoheptadecanoyl-phosphatidate cytidylyltransferase | CTP + H+ + 1,2-dianteisoheptadecanoyl-sn-glycerol 3-phosphate (14-methyl-hexadecanoyl, anteiso-C17) => CDP-1,2-dianteisoheptadecanoylglycerol (14-methyl-hexadecanoyl, anteiso-C17) + Diphosphate | cytosol | 2.7.7.41 | WP_002359680.1 or HMPREF1333_RS13005 | -
PGSAAI17: anteisoheptadecanoyl-CDPdiacylglycerolsn-glycerol-3-phosphate 3-phosphatidyltransferase | CDP-1,2-dianteisoheptadecanoylglycerol (14-methyl-hexadecanoyl, anteiso-C17) + Glycerol 3-phosphate => CMP + H+ + Phosphatidylglycerophosphate (14-methyl-hexadecanoyl, anteiso-C17) | cytosol | 2.7.8.5 | WP_002365382.1 or HMPREF1333_RS13825 | -
PGPPAI17: anteisoheptadecanoyl-Phosphatidylglycerophosphate phosphohydrolase | H2O + Phosphatidylglycerophosphate (14-methyl-hexadecanoyl, anteiso-C17) => Phosphatidylglycerol (14-methyl-hexadecanoyl, anteiso-C17) + phosphate | cytosol | 3.1.3.27 | WP_010710809.1 | -
PSSAAI17: anteisoheptadecanoyl-CDPdiacylglycerol-serine O-phosphatidyltransferase | CDP-1,2-dianteisoheptadecanoylglycerol (14-methyl-hexadecanoyl, anteiso-C17) + L-serine => CMP + H+ + Phosphatidylserine (14-methyl-hexadecanoyl, anteiso-C17) | cytosol | 2.7.8.8 | - | -
PSDAI17: anteisoheptadecanoyl-phosphatidylserine decarboxylase | H+ + Phosphatidylserine (14-methyl-hexadecanoyl, anteiso-C17) => CO2 + Phosphatidylethanolamine (14-methyl-hexadecanoyl, anteiso-C17) | cytosol | 4.1.1.65 | - | -
PAAI17P: anteisoheptadecanoyl-phosphatidic acid phosphatase | H2O + 1,2-dianteisoheptadecanoyl-sn-glycerol 3-phosphate (14-methyl-hexadecanoyl, anteiso-C17) => 1,2-Dianteisoheptadecanoyl-sn-glycerol + phosphate | cytosol | 3.1.3.4 | - | -
AIHDUDPMG: anteisoheptadecanoyl-UDP-glucosyltransferase (monoglucosyl) | 1,2-Dianteisoheptadecanoyl-sn-glycerol + UDPglucose <=> H+ + Monoglucosyl-1,2 dianteisoheptadecanoylglycerol + UDP | cytosol | - | - | -
AIHDUPDG: anteisoheptadecanoyl-UDP-glucosyltransferase (diglucosyl) | Monoglucosyl-1,2 dianteisoheptadecanoylglycerol + UDPglucose <=> Diglucosyl-1,2 dianteisoheptadecanoylglycerol + H+ + UDP | cytosol | - | - | -
IAHDGK: anteisoheptadecanoyl-Diacylglycerol kinase | 1,2-Dianteisoheptadecanoyl-sn-glycerol + ATP => ADP + H+ + 1,2-dianteisoheptadecanoyl-sn-glycerol 3-phosphate (14-methyl-hexadecanoyl, anteiso-C17) | cytosol | 2.7.1.107 | WP_002356498.1 or WP_002383001.1 or WP_002383476.1 or HMPREF1333_RS12600 | -